Cardiolipin Biosynthesis CL(i-13:0/15:0/18:0/a-21:0) (SMP0311834)

Organism: Mus musculus
Category: Metabolite Pathway / Metabolic

Summary:
Cardiolipin (CL) is an important component of the inner mitochondrial membrane where it constitutes about 20% of the total lipid composition. It is essential for the optimal function of numerous enzymes that are involved in mitochondrial energy metabolism (Wikipedia). Cardiolipin biosynthesis occurs mainly in the mitochondria, but there also exists an alternative synthesis route for CDP-diacylglycerol that takes place in the endoplasmic reticulum. This second route may supplement this pathway. All membrane-localized enzymes are coloured dark green in the image. First, dihydroxyacetone phosphate (or glycerone phosphate) from glycolysis is used by the cytosolic enzyme glycerol-3-phosphate dehydrogenase [NAD(+)] to synthesize sn-glycerol 3-phosphate. Second, the mitochondrial outer membrane enzyme glycerol-3-phosphate acyltransferase esterifies an acyl-group to the sn-1 position of sn-glycerol 3-phosphate to form 1-acyl-sn-glycerol 3-phosphate (lysophosphatidic acid or LPA). Third, the enzyme 1-acyl-sn-glycerol-3-phosphate acyltransferase converts LPA into phosphatidic acid (PA or 1,2-diacyl-sn-glycerol 3-phosphate) by esterifying an acyl-group to the sn-2 position of the glycerol backbone. PA is then transferred to the inner mitochondrial membrane to continue cardiolipin synthesis. Fourth, magnesium-dependent phosphatidate cytidylyltransferase catalyzes the conversion of PA into CDP-diacylglycerol. Fifth, CDP-diacylglycerol--glycerol-3-phosphate 3-phosphatidyltransferase synthesizes phosphatidylglycerophosphate (PGP). Sixth, phosphatidylglycerophosphatase and protein-tyrosine phosphatase dephosphorylates PGP to form phosphatidylglycerol (PG). Last, cardiolipin synthase catalyzes the synthesis of cardiolipin by transferring a phosphatidyl group from a second CDP-diacylglycerol to PG. It requires a divalent metal cation cofactor.

Reactions among these elements:
1. Dihydroxyacetone phosphate + NADH => Glycerol 3-phosphate + NAD; catalysed by Glycerol-3-phosphate dehydrogenase [NAD(+)], cytoplasmic (Gpd1)
2. Isotridecanoyl-CoA + Glycerol 3-phosphate => Coenzyme A + LysoPA(i-13:0/0:0); catalysed by Glycerol-3-phosphate acyltransferase

Proteins:
Glycerol-3-phosphate dehydrogenase [NAD(+)], cytoplasmic (Gpd1, P13707); Glycerol-3-phosphate dehydrogenase [NAD(+)], cytoplasmic (Gpd1, Q5DTS5); 1-Acyl-sn-glycerol-3-phosphate acyltransferase epsilon (Agpat5, Q9D1E8); 1-acyl-sn-glycerol-3-phosphate acyltransferase epsilon (Agpat5, Q8CGN6); Phosphatidate cytidylyltransferase 2 (Cds2, Q99L43); Phosphatidate cytidylyltransferase 2 (Cds2, Q6NSU1); CDP-diacylglycerol--glycerol-3-phosphate 3-phosphatidyltransferase, mitochondrial (Pgs1, Q8BHF7); CDP-diacylglycerol--glycerol-3-phosphate 3-phosphatidyltransferase, mitochondrial (Pgs1, Q8R4R7); Phosphatidylglycerophosphatase and protein-tyrosine phosphatase 1 (Ptpmt1, Q66GT5); Phosphatidylglycerophosphatase and protein-tyrosine phosphatase 1 (Ptpmt1, Q9D622); Glycerol-3-phosphate acyltransferase; Cardiolipin synthase

Genes in the diagram:
Gpam, Crls1

Metabolites:
Coenzyme A; Cytidine monophosphate; Cytidine triphosphate; Dihydroxyacetone phosphate; Glycerol 3-phosphate; Hydrogen Ion; Isotridecanoyl-CoA; LysoPA(i-13:0/0:0); NAD; NADH; Pentadecanoyl-CoA; PG(16:0/16:0); Phosphate; Pyrophosphate; Water

References:
PMID 3027100, PMID 3755721, PMID 3015943, PMID 1721057, PMID 16682971, PMID 16141072